One subsystem of L2CBR_iJR904.glc.xml.l3fbc (SystemsBioinformatics/cbmpy), a genome-scale metabolic model of an organism or community that the file does not name: 9 reactions.
The model file names no subsystems; reactions are grouped by the subsystem or pathway that their identifiers have in BiGG, VMH, KEGG or MetaCyc, so a group may be only a fragment of its pathway.

- ATP + alpha-D-Ribose 5-phosphate <=> AMP + H+ + 5-Phospho-alpha-D-ribose 1-diphosphate in the cytosol. phosphoribosylpyrophosphate synthetase (EC 2.7.6.1), no gene assigned.
- ATP + 5-Phospho-alpha-D-ribose 1-diphosphate => Diphosphate + 1-(5-Phosphoribosyl)-ATP in the cytosol. ATP phosphoribosyltransferase (EC 2.4.2.17), no gene assigned.
- H2O + 1-(5-Phosphoribosyl)-ATP => H+ + Diphosphate + 1-(5-Phosphoribosyl)-AMP in the cytosol. phosphoribosyl-ATP pyrophosphatase (EC 3.6.1.31), no gene assigned.
- H2O + 1-(5-Phosphoribosyl)-AMP => 1-(5-Phosphoribosyl)-5-[(5-phosphoribosylamino)methylideneamino]imidazole-4-carboxamide in the cytosol. phosphoribosyl-AMP cyclohydrolase (EC 3.5.4.19), no gene assigned.
- L-Glutamine + 5-[(5-phospho-1-deoxyribulos-1-ylamino)methylideneamino]-1-(5-phosphoribosyl)imidazole-4-carboxamide => 5-Amino-1-(5-Phospho-D-ribosyl)imidazole-4-carboxamide + D-erythro-1-(Imidazol-4-yl)glycerol 3-phosphate + L-Glutamate + H+ in the cytosol. Imidazole-glycerol-3-phosphate synthase (EC 2.4.2.-, 4.1.3.-, 4.3.2.), no gene assigned.
- D-erythro-1-(Imidazol-4-yl)glycerol 3-phosphate => H2O + 3-(Imidazol-4-yl)-2-oxopropyl phosphate in the cytosol. imidazoleglycerol-phosphate dehydratase (EC 4.2.1.19), no gene assigned.
- L-Glutamate + 3-(Imidazol-4-yl)-2-oxopropyl phosphate => 2-Oxoglutarate + L-Histidinol phosphate in the cytosol. histidinol-phosphate transaminase (EC 2.6.1.9), no gene assigned.
- H2O + L-Histidinol phosphate => L-Histidinol + Phosphate in the cytosol. histidinol-phosphatase (EC 3.1.3.15), no gene assigned.
- H2O + L-Histidinol + 2 NAD+ => 3 H+ + L-Histidine + 2 NADH in the cytosol. histidinol dehydrogenase (EC 1.1.1.23), no gene assigned.

Subsystem: Histidine metabolism